# Cardiolipin Biosynthesis CL(16:0/19:0/a-21:0/24:0) (SMP0206863)

Organism: Homo sapiens
Category: Metabolite Pathway / Metabolic

## Summary
Cardiolipin (CL) is an important component of the inner mitochondrial membrane where it constitutes about 20% of the total lipid composition. It is essential for the optimal function of numerous enzymes that are involved in mitochondrial energy metabolism (Wikipedia). Cardiolipin biosynthesis occurs mainly in the mitochondria, but there also exists an alternative synthesis route for CDP-diacylglycerol that takes place in the endoplasmic reticulum. This second route may supplement this pathway. All membrane-localized enzymes are coloured dark green in the image. First, dihydroxyacetone phosphate (or glycerone phosphate) from glycolysis is used by the cytosolic enzyme glycerol-3-phosphate dehydrogenase [NAD(+)] to synthesize sn-glycerol 3-phosphate. Second, the mitochondrial outer membrane enzyme glycerol-3-phosphate acyltransferase esterifies an acyl-group to the sn-1 position of sn-glycerol 3-phosphate to form 1-acyl-sn-glycerol 3-phosphate (lysophosphatidic acid or LPA). Third, the enzyme 1-acyl-sn-glycerol-3-phosphate acyltransferase converts LPA into phosphatidic acid (PA or 1,2-diacyl-sn-glycerol 3-phosphate) by esterifying an acyl-group to the sn-2 position of the glycerol backbone. PA is then transferred to the inner mitochondrial membrane to continue cardiolipin synthesis. Fourth, magnesium-dependent phosphatidate cytidylyltransferase catalyzes the conversion of PA into CDP-diacylglycerol. Fifth, CDP-diacylglycerol--glycerol-3-phosphate 3-phosphatidyltransferase synthesizes phosphatidylglycerophosphate (PGP). Sixth, phosphatidylglycerophosphatase and protein-tyrosine phosphatase dephosphorylates PGP to form phosphatidylglycerol (PG). Last, cardiolipin synthase catalyzes the synthesis of cardiolipin by transferring a phosphatidyl group from a second CDP-diacylglycerol to PG. It requires a divalent metal cation cofactor.

## References
PMID 16678169, PMID 21173190, PMID 22409430, PMID 18238778, PMID 16460752, PMID 24549054, PMID 7772607, PMID 14702039, PMID 17974005